coefficient_update (AzizBenA/iABA974_SoF1_GEM): Heavy Metal Tolerance
Organism: an organism or community that the file does not name
5 reactions and 2 genes.
The model file names no subsystems; reactions are grouped by the subsystem or pathway that their identifiers have in BiGG, VMH, KEGG or MetaCyc, so a group may be only a fragment of its pathway.

1. Cadmium  Cd2  transport out via proton antiport  cytosolexternal
   Cadmium [cytosol] + H+ [periplasm] → Cadmium [extracellular space] + H+ [cytosol]
   Genes: AAFOLC_10360

2. Cadmium  Cd2  transport out via proton antiport  periplasmexternal
   Cadmium [periplasm] + H+ [periplasm] → Cadmium [extracellular space] + H+ [cytosol]
   Genes: AAFOLC_10360

3. Copper  Cu2  transport out via proton antiport  periplasm
   Copper [cytosol] + H+ [periplasm] + Potassium [periplasm] → Copper [periplasm] + H+ [cytosol] + Potassium [cytosol]
   Genes: AAFOLC_10860

4. Zinc  Zn2  transport out via proton antiport  cytosolexternal
   H+ [periplasm] + Zinc [cytosol] → H+ [cytosol] + Zinc [extracellular space]
   Genes: AAFOLC_10360

5. Zinc  Zn2  transport out via proton antiport  periplasmexternal
   H+ [periplasm] + Zinc [periplasm] → H+ [cytosol] + Zinc [extracellular space]
   Genes: AAFOLC_10360